Achromobacter xylosoxidans GCA_016599195.1 (cristalzucsd/Achromobacter_xylosoxidans): genome-scale metabolic model of Achromobacter xylosoxidans
File GCA_016599195.mat in the GitHub repository cristalzucsd/Achromobacter_xylosoxidans.

The model has 2127 reactions, 1772 metabolites and 1186 genes. Metabolites by compartment: cytoplasm 1012, periplasm 398, extracellular 362.
The model file names no subsystems; reactions are grouped by the subsystem or pathway that their identifiers have in BiGG, VMH, KEGG or MetaCyc, so a group may be only a fragment of its pathway.

Subsystems (reactions, genes):
- Exchange and demand reactions: 356, 0
- Transport, Inner Membrane: 260, 218
- Cofactor and Prosthetic Group Biosynthesis: 189, 154
- Alternate Carbon Metabolism: 169, 154
- Glycerophospholipid metabolism: 159, 32
- Nucleotide Salvage Pathway: 126, 59
- Cell Envelope Biosynthesis: 113, 67
- Transport, Outer Membrane Porin: 92, 38
- Inorganic Ion Transport and Metabolism: 78, 49
- Membrane Lipid Metabolism: 43, 44
- Lipopolysaccharide Biosynthesis / Recycling: 41, 33
- Transport: 40, 3
- Arginine and proline metabolism: 34, 31
- Murein Recycling: 32, 25
- Oxidative Phosphorylation: 31, 74
- Transport, Outer Membrane: 30, 14
- Purine and Pyrimidine Biosynthesis: 27, 22
- Tyrosine, Tryptophan, and Phenylalanine Metabolism: 22, 41
- Glycolysis / Gluconeogenesis: 19, 24
- Threonine and Lysine Metabolism: 19, 23
- Reactions with no subsystem: 19, 9
- Glycine and Serine Metabolism: 18, 31
- Methionine Metabolism: 18, 21
- Nitrogen metabolism: 17, 18
- Valine, leucine, and isoleucine metabolism: 16, 21
- Histidine metabolism: 14, 18
- Murein Biosynthesis: 14, 12
- Cysteine Metabolism: 13, 33
- Citric Acid Cycle: 11, 23
- Pentose phosphate pathway: 11, 11
- Pyruvate metabolism: 10, 14
- Alanine and Aspartate Metabolism: 9, 8
- Anaplerotic Reactions: 8, 12
- Folate Metabolism: 8, 18
- Metabolite Repair: 8, 2
- Methylglyoxal Metabolism: 6, 8
- Glutamate metabolism: 6, 12
- Intracellular demand: 6, 0
- Glyoxylate Metabolism: 5, 5
- Tyrosine metabolism: 4, 4
- Amino Acid Metabolism: 4, 0
- Valine, leucine and isoleucine degradation: 3, 7
- ROS Detoxification: 2, 6
- Alternate Carbon: 2, 1
- Biomass and maintenance functions: 2, 2
- Butanoate metabolism: 1, 2
- Nucleotides and nucleic acids: 1, 1
- Other Amino Acid Metabolism: 1, 4
- Selenoamino acid metabolism: 1, 1
- Cofactor and Prosthetic Group Metabolism: 1, 7
- Iron uptake and metabolism: 1, 1
- Benzoate degradation: 1, 10
- Glutathione metabolism: 1, 1
- Terpenoid backbone biosynthesis: 1, 1
- Glycine, serine and threonine metabolism: 1, 1
- Alternate Carbon and Nitrogen source, Amines and Polyamines Metabolism: 1, 1
- Sulfite metabolism: 1, 1
- Riboflavin metabolism: 1, 1

Biomass reaction E. coli biomass objective function (iML1515) - core - with 75.37 GAM estimate: 0.000714625 10-Formyltetrahydrofolate [cytoplasm] + 0.000714625 Pyridoxal 5'-phosphate [cytoplasm] + 0.000492846 Two disacharide linked murein units, tripeptide crosslinked tetrapeptide (A2pm->D-ala) (middle of chain) [periplasm] + 0.192098 L-Threonine [cytoplasm] + 0.000714625 Reduced glutathione [cytoplasm] + 0.000714625 Thiamine diphosphate [cytoplasm] + 0.000255337 Nickel [cytoplasm] + 0.000546247 Manganese [cytoplasm] + 2.24322e-05 Molybdopterin guanine dinucleotide [cytoplasm] + 0.000714625 Siroheme [cytoplasm] + 0.279582 L-Serine [cytoplasm] + 0.176177 CTP [cytoplasm] + 0.000894083 Acetyl-CoA [cytoplasm] + 0.237993 L-Arginine [cytoplasm] + 0.315858 L-Aspartate [cytoplasm] + 0.00109567 Two linked disacharide tripeptide murein units (uncrosslinked, middle of chain) [periplasm] + 0.000714625 5-Methyltetrahydrofolate [cytoplasm] + 0.00586762 Nicotinamide adenine dinucleotide [cytoplasm] + 0.00685773 Magnesium [cytoplasm] + 0.438244 L-Methionine [cytoplasm] + 0.010287 Ammonium [cytoplasm] + 0.000714625 Chorismate [cytoplasm] + 0.000269566 Zinc [cytoplasm] + 0.000714625 Ubiquinol-8 [cytoplasm] + 0.550902 L-Tyrosine [cytoplasm] + 0.0116256 L-Cysteine [cytoplasm] + 0.000714625 S-Adenosyl-L-methionine [cytoplasm] + 0.280834 L-Tryptophan [cytoplasm] + 0.111063 L-Lysine [cytoplasm] + 75.4606 ATP [cytoplasm] + 0.000714625 5,6,7,8-Tetrahydrofolate [cytoplasm] + 0.0197853 DTTP [cytoplasm] + 0.126409 Phosphatidylethanolamine (dihexadecanoyl, n-C16:0) [periplasm] + 0.0303372 Phosphatidylglycerol (dihexadecanoyl, n-C16:0) [periplasm] + 0.302691 Glycogen [cytoplasm] + 0.0417704 DCTP [cytoplasm] + 0.00842653 Cardiolipin (tetrahexadecanoyl, n-C16:0) [periplasm] + 0.000282021 Cardiolipin (tetraoctadec-11-enoyl, n-C18:1) [periplasm] + 0.00423127 Phosphatidylethanolamine (dioctadec-11-enoyl, n-C18:1) [periplasm] + 1.97629e-05 Co2+ [cytoplasm] + 0.0834495 UTP [cytoplasm] + 0.154303 Potassium [cytoplasm] + 0.00530832 Fe2+ [cytoplasm] + 0.0197611 DATP [cytoplasm] + 0.00143246 Nicotinamide adenine dinucleotide phosphate [cytoplasm] + 0.169985 L-Glutamate [cytoplasm] + 0.385286 L-Isoleucine [cytoplasm] + 0.000714625 Heme O [cytoplasm] + 0.00438347 Two linked disacharide tetrapeptide murein units (uncrosslinked, middle of chain) [periplasm] + 0.0839953 L-Glutamine [cytoplasm] + 0.00101551 Phosphatidylglycerol (dioctadec-11-enoyl, n-C18:1) [periplasm] + 0.00617235 Iron (Fe3+) [cytoplasm] + 2.24322e-05 Molybdopterin cytosine dinucleotide [cytoplasm] + 0.166992 L-Alanine [cytoplasm] + 0.537977 L-Phenylalanine [cytoplasm] + 0.000714625 5,10-Methylenetetrahydrofolate [cytoplasm] + 0.000560476 Copper [cytoplasm] + 0.000176253 Undecaprenyl diphosphate [cytoplasm] + 0.0152015 KDO(2)-lipid IV(A) [extracellular] + 70.457 H2O [cytoplasm] + 0.00411464 Calcium [cytoplasm] + 0.0813022 Glycine [cytoplasm] + 9.93425e-05 Malonyl CoA [cytoplasm] + 0.00443805 Two disacharide linked murein units, tetrapeptide corsslinked tetrapeptide (A2pm->D-ala) (middle of chain) [periplasm] + 0.00411464 Chloride [cytoplasm] + 0.00802618 Phosphatidylethanolamine (dihexadec-9enoyl, n-C16:1) [periplasm] + 0.00822014 L-Histidine [cytoplasm] + 2.05534e-05 [2Fe-2S] iron-sulfur cluster [cytoplasm] + 0.000714625 Riboflavin [cytoplasm] + 0.00192628 Phosphatidylglycerol (dihexadec-9-enoyl, n-C16:1) [periplasm] + 0.00342926 Sulfate [cytoplasm] + 0.106617 Putrescine [cytoplasm] + 0.17603 GTP [cytoplasm] + 6.4092e-06 Biotin [cytoplasm] + 0.000714625 Protoheme [cytoplasm] + 0.00107354 Nicotinamide adenine dinucleotide phosphate - reduced [cytoplasm] + 0.241178 L-Valine [cytoplasm] + 0.319096 L-Proline [cytoplasm] + 5.53361e-06 Molybdate [cytoplasm] + 0.000205534 [4Fe-4S] iron-sulfur cluster [cytoplasm] + 0.000144207 Nicotinamide adenine dinucleotide - reduced [cytoplasm] + 0.00184585 Coenzyme A [cytoplasm] + 0.192098 L-Asparagine [cytoplasm] + 0.315858 L-Leucine [cytoplasm] + 0.00054824 Three disacharide linked murein units (tetrapeptide crosslinked tetrapeptide (A2pm->D-ala) & tetrapeptide corsslinked tetrapeptide (A2pm->D-ala)) (middle of chain) [periplasm] + 0.0417354 DGTP [cytoplasm] + 0.000714625 Flavin adenine dinucleotide oxidized [cytoplasm] + 0.000314051 Succinyl-CoA [cytoplasm] + 0.000535079 Cardiolipin (tetrahexadec-9-enoyl, n-C16:1) [periplasm] => 75.3772 H+ [cytoplasm] + 75.3772 ADP [cytoplasm] + 75.3741 Phosphate [cytoplasm] + 0.642056 Diphosphate [cytoplasm]

Biomass reaction E. coli biomass objective function (iML1515) - WT - with 75.37 GAM estimate: 0.000223 10-Formyltetrahydrofolate [cytoplasm] + 0.000223 Pyridoxal 5'-phosphate [cytoplasm] + 0.000605 Two disacharide linked murein units, tripeptide crosslinked tetrapeptide (A2pm->D-ala) (middle of chain) [periplasm] + 0.246506 L-Threonine [cytoplasm] + 0.000223 Adenosylcobalamin [cytoplasm] + 0.000223 Reduced glutathione [cytoplasm] + 0.000223 Thiamine diphosphate [cytoplasm] + 0.000307 Nickel [cytoplasm] + 0.000658 Manganese [cytoplasm] + 7e-06 Molybdopterin guanine dinucleotide [cytoplasm] + 0.000223 Siroheme [cytoplasm] + 0.209684 L-Serine [cytoplasm] + 0.129799 CTP [cytoplasm] + 0.000279 Acetyl-CoA [cytoplasm] + 0.28742 L-Arginine [cytoplasm] + 0.234232 L-Aspartate [cytoplasm] + 0.001345 Two linked disacharide tripeptide murein units (uncrosslinked, middle of chain) [periplasm] + 0.000223 5-Methyltetrahydrofolate [cytoplasm] + 0.001787 Nicotinamide adenine dinucleotide [cytoplasm] + 0.008253 Magnesium [cytoplasm] + 0.149336 L-Methionine [cytoplasm] + 0.012379 Ammonium [cytoplasm] + 0.000223 Chorismate [cytoplasm] + 0.000324 Zinc [cytoplasm] + 0.000223 Ubiquinol-8 [cytoplasm] + 0.133993 L-Tyrosine [cytoplasm] + 0.088988 L-Cysteine [cytoplasm] + 0.000223 S-Adenosyl-L-methionine [cytoplasm] + 0.055234 L-Tryptophan [cytoplasm] + 0.333448 L-Lysine [cytoplasm] + 75.5522 ATP [cytoplasm] + 0.000223 5,6,7,8-Tetrahydrofolate [cytoplasm] + 0.024805 DTTP [cytoplasm] + 0.044164 Phosphatidylethanolamine (dihexadecanoyl, n-C16:0) [periplasm] + 0.010599 Phosphatidylglycerol (dihexadecanoyl, n-C16:0) [periplasm] + 0.154187 Glycogen [cytoplasm] + 0.025612 DCTP [cytoplasm] + 0.002944 Cardiolipin (tetrahexadecanoyl, n-C16:0) [periplasm] + 0.00118 Cardiolipin (tetraoctadec-11-enoyl, n-C18:1) [periplasm] + 0.008151 Core oligosaccharide lipid A [extracellular] + 0.017704 Phosphatidylethanolamine (dioctadec-11-enoyl, n-C18:1) [periplasm] + 2.4e-05 Co2+ [cytoplasm] + 0.140101 UTP [cytoplasm] + 0.18569 Potassium [cytoplasm] + 0.006388 Fe2+ [cytoplasm] + 0.024805 DATP [cytoplasm] + 0.000112 Nicotinamide adenine dinucleotide phosphate [cytoplasm] + 0.255712 L-Glutamate [cytoplasm] + 0.006744 Spermidine [cytoplasm] + 0.282306 L-Isoleucine [cytoplasm] + 0.000223 Heme O [cytoplasm] + 0.005381 Two linked disacharide tetrapeptide murein units (uncrosslinked, middle of chain) [periplasm] + 0.255712 L-Glutamine [cytoplasm] + 0.004249 Phosphatidylglycerol (dioctadec-11-enoyl, n-C18:1) [periplasm] + 0.007428 Iron (Fe3+) [cytoplasm] + 7e-06 Molybdopterin cytosine dinucleotide [cytoplasm] + 0.499149 L-Alanine [cytoplasm] + 0.180021 L-Phenylalanine [cytoplasm] + 0.000223 5,10-Methylenetetrahydrofolate [cytoplasm] + 0.000223 2-Demethylmenaquinol 8 [cytoplasm] + 0.000674 Copper [cytoplasm] + 3e-06 Lipoate (protein bound) [cytoplasm] + 5.5e-05 Undecaprenyl diphosphate [cytoplasm] + 70.0288 H2O [cytoplasm] + 0.004952 Calcium [cytoplasm] + 0.595297 Glycine [cytoplasm] + 3.1e-05 Malonyl CoA [cytoplasm] + 0.005448 Two disacharide linked murein units, tetrapeptide corsslinked tetrapeptide (A2pm->D-ala) (middle of chain) [periplasm] + 0.000223 Menaquinol 8 [cytoplasm] + 0.004952 Chloride [cytoplasm] + 0.03435 Phosphatidylethanolamine (dihexadec-9enoyl, n-C16:1) [periplasm] + 0.092056 L-Histidine [cytoplasm] + 2.5e-05 [2Fe-2S] iron-sulfur cluster [cytoplasm] + 0.000223 Riboflavin [cytoplasm] + 0.008244 Phosphatidylglycerol (dihexadec-9-enoyl, n-C16:1) [periplasm] + 0.004126 Sulfate [cytoplasm] + 0.03327 Putrescine [cytoplasm] + 0.209121 GTP [cytoplasm] + 2e-06 Biotin [cytoplasm] + 0.000223 Protoheme [cytoplasm] + 0.000335 Nicotinamide adenine dinucleotide phosphate - reduced [cytoplasm] + 0.411184 L-Valine [cytoplasm] + 0.214798 L-Proline [cytoplasm] + 7e-06 Molybdate [cytoplasm] + 0.000248 [4Fe-4S] iron-sulfur cluster [cytoplasm] + 4.5e-05 Nicotinamide adenine dinucleotide - reduced [cytoplasm] + 0.000168 Coenzyme A [cytoplasm] + 0.234232 L-Asparagine [cytoplasm] + 0.437778 L-Leucine [cytoplasm] + 0.000223 Enterochelin [cytoplasm] + 0.000673 Three disacharide linked murein units (tetrapeptide crosslinked tetrapeptide (A2pm->D-ala) & tetrapeptide corsslinked tetrapeptide (A2pm->D-ala)) (middle of chain) [periplasm] + 0.025612 DGTP [cytoplasm] + 0.000223 Flavin adenine dinucleotide oxidized [cytoplasm] + 9.8e-05 Succinyl-CoA [cytoplasm] + 0.00229 Cardiolipin (tetrahexadec-9-enoyl, n-C16:1) [periplasm] => 75.3772 H+ [cytoplasm] + 75.3772 ADP [cytoplasm] + 75.3732 Phosphate [cytoplasm] + 0.749831 Diphosphate [cytoplasm]